De Novo Triacylglycerol Biosynthesis TG(i-19:0/a-25:0/i-17:0) (SMP0039726, PW040630)

Organism: Homo sapiens
Category: Metabolic

Reactions and transport:
1. NADH + Dihydroxyacetone phosphate + Hydrogen Ion => NAD + Glycerol 3-phosphate; catalyst: Glycerol-3-phosphate dehydrogenase [NAD(+)], cytoplasmic (GPD1)
2. Isononadecanoyl-CoA + Glycerol 3-phosphate => Coenzyme A + LPA(i-19:0/0:0); catalyst: Glycerol-3-phosphate acyltransferase 1, mitochondrial (GPAM)
3. LPA(i-19:0/0:0) + Anteisopentacosanoyl-CoA => Coenzyme A + PA(i-19:0/a-25:0); catalyst: 1-acyl-sn-glycerol-3-phosphate acyltransferase alpha (AGPAT1)
4. PA(i-19:0/a-25:0) + Water => Phosphate + DG(i-19:0/a-25:0/0:0); catalyst: Phosphatidate phosphatase LPIN1 (LPIN1)
5. Isoheptadecanoyl-CoA + DG(i-19:0/a-25:0/0:0) => Coenzyme A + TG(i-19:0/a-25:0/i-17:0); catalyst: Diacylglycerol O-acyltransferase 1 (DGAT1)

Linked pathways:
Glycolysis via Dihydroxyacetone phosphate

Proteins:
Glycerol-3-phosphate acyltransferase 1, mitochondrial (GPAM, Q9HCL2); Glycerol-3-phosphate dehydrogenase [NAD(+)], cytoplasmic (GPD1, P21695); 1-acyl-sn-glycerol-3-phosphate acyltransferase alpha (AGPAT1, Q99943); Diacylglycerol O-acyltransferase 1 (DGAT1, O75907); Phosphatidate phosphatase LPIN1 (LPIN1, Q14693)

Metabolites:
Anteisopentacosanoyl-CoA; Coenzyme A; DG(i-19:0/a-25:0/0:0); Dihydroxyacetone phosphate; Glycerol 3-phosphate; Hydrogen Ion; Isoheptadecanoyl-CoA; Isononadecanoyl-CoA; LPA(i-19:0/0:0); NAD; NADH; PA(i-19:0/a-25:0); Phosphate; TG(i-19:0/a-25:0/i-17:0); Water

Summary:
A triglyceride (TG, triacylglycerol, TAG, or triacylglyceride) is an ester derived from glycerol and three fatty acids. Triglycerides are the main constituents of body fat in humans and other animals, as well as vegetable fat. They are also present in the blood to enable the bidirectional transference of adipose fat and blood glucose from the liver, and are a major component of human skin oils. (Wikipedia) De novo biosynthesis of triglycerides is also known as the phosphatidic acid pathway, and it is mainly associated with the liver and adipose tissue. All membrane-localized enzymes are coloured dark green in the image. First, dihydroxyacetone phosphate (or glycerone phosphate) from glycolysis is used by the cytosolic enzyme glycerol-3-phosphate dehydrogenase [NAD(+)] to synthesize sn-glycerol 3-phosphate. Second, the mitochondrial outer membrane enzyme glycerol-3-phosphate acyltransferase esterifies an acyl-group to the sn-1 position of sn-glycerol 3-phosphate to form 1-acyl-sn-glycerol 3-phosphate (lysophosphatidic acid or LPA). The next three steps are localized to the endoplasmic reticulum membrane. The enzyme 1-acyl-sn-glycerol-3-phosphate acyltransferase converts LPA into phosphatidic acid (1,2-diacyl-sn-glycerol 3-phosphate) by esterifying an acyl-group to the sn-2 position of the glycerol backbone. Next, magnesium-dependent phosphatidate phosphatase catalyzes the conversion of phosphatidic acid into diacylglycerol. Last, the enzyme diacylglycerol O-acyltransferase synthesizes triacylglycerol from diacylglycerol and a fatty acyl-CoA.

References:
PMID 18238778, PMID 21873652, PMID 16214399, PMID 8944226, PMID 24549054, PMID 7772607, PMID 14702039, PMID 17974005